Transport in an organism or community that the file does not name
Subsystem of BC09_Re_95 (blhansen/GEM_method_review), a genome-scale metabolic model of an organism or community that the file does not name. It holds 22 reactions and 21 genes.
The model file names no subsystems; reactions are grouped by the subsystem or pathway that their identifiers have in BiGG, VMH, KEGG or MetaCyc, so a group may be only a fragment of its pathway.

1. L-arabinitol transport via passive diffusion
   L-arabinitol [cytoplasm] → L-arabinitol [extracellular space]

2. L-arginine transport via diffusion (extracellular to cytosol)
   L-argininium(1+) [extracellular space] → L-argininium(1+) [cytoplasm]
   Genes: HGNC:11057 or HGNC:11060 or HGNC:11061 or HGNC:14679

3. CoA transporter
   coenzyme A(4-) [cytoplasm] ⇌ coenzyme A(4-) [mitochondrion]
   Genes: HGNC:10986

4. phosphate transport in/out via three Na+ symporter
   3 sodium(1+) [extracellular space] + phosphate [extracellular space] ⇌ 3 sodium(1+) [cytoplasm] + phosphate [cytoplasm]
   Genes: HGNC:10932 or HGNC:10931 or HGNC:10930 or HGNC:10929 or HGNC:11019 or HGNC:11020

5. Free diffusion
   ammonium [cytoplasm] ⇌ ammonium [mitochondrion]

6. folate transport by folate receptors
   folic acid [extracellular space] → folic acid [cytoplasm]
   Genes: HGNC:3791 or HGNC:3793 or HGNC:3795

7. Postulated transport reaction
   propionyl-CoA(4-) [cytoplasm] ⇌ propionyl-CoA(4-) [mitochondrion]

8. Facilitated diffusion
   phosphate [cytoplasm] → phosphate [extracellular space]

9. Mitochondrial Carrier (MC) TCDB:2.A.29.7.2
   2-oxoglutarate(2-) [cytoplasm] + citrate(3-) [mitochondrion] ⇌ 2-oxoglutarate(2-) [mitochondrion] + citrate(3-) [cytoplasm]
   Genes: HGNC:10979

10. Mitochondrial Carrier (MC) TCDB:2.A.29.8.3
   O-acetyl-L-carnitine [cytoplasm] + (R)-carnitine [mitochondrion] → O-acetyl-L-carnitine [mitochondrion] + (R)-carnitine [cytoplasm]
   Genes: HGNC:1421

11. Major Facilitator(MFS) TCDB:2.A.1.44.1
   L-glutamine [extracellular space] ⇌ L-glutamine [cytoplasm]
   Genes: HGNC:9225

12. Transport of glucose into the portal blood
   D-glucopyranose [cytoplasm] → D-glucopyranose [extracellular space]
   Genes: HGNC:11006

13. difussion of glycerol accross the brush border membrane
   glycerol [extracellular space] ⇌ glycerol [cytoplasm]

14. Transport of L-malate
   (S)-malate(2-) [extracellular space] ⇌ (S)-malate(2-) [cytoplasm]

15. Fumarate transport
   fumarate(2-) [extracellular space] ⇌ fumarate(2-) [cytoplasm]

16. Xanthosine 5-phosphate transport
   5'-xanthylate(2-) [extracellular space] ⇌ 5'-xanthylate(2-) [cytoplasm]

17. glycerol 3-phosphate transport
   sn-glycerol 3-phosphate(2-) [extracellular space] ⇌ sn-glycerol 3-phosphate(2-) [cytoplasm]

18. hexadecanoate transport by FAT
   palmitate [extracellular space] → palmitate [cytoplasm]
   Genes: HGNC:1663 or HGNC:4433

19. inosine transport in via proton symport, reversible
   H+ [extracellular space] + inosine [extracellular space] ⇌ H+ [cytoplasm] + inosine [cytoplasm]
   Genes: HGNC:16484

20. lignocerate transport by FAT
   lignocerate [extracellular space] → lignocerate [cytoplasm]
   Genes: HGNC:1663 or HGNC:4433

21. octadecanoate tranport by FAT
   stearate [extracellular space] → stearate [cytoplasm]
   Genes: HGNC:1663 or HGNC:4433

22. palmitate transport by FATP
   ATP(4-) [cytoplasm] + coenzyme A(4-) [cytoplasm] + palmitate [extracellular space] → AMP(2-) [cytoplasm] + palmitoyl-CoA(4-) [cytoplasm] + diphosphate(3-) [cytoplasm]

Genes: HGNC:11057, HGNC:11060, HGNC:11061, HGNC:14679, HGNC:10986, HGNC:10932, HGNC:10931, HGNC:10930, HGNC:10929, HGNC:11019, HGNC:11020, HGNC:3791, HGNC:3793, HGNC:3795, HGNC:10979, HGNC:1421, HGNC:9225, HGNC:11006, HGNC:1663, HGNC:4433, HGNC:16484